AGORA2 Escherichia coli KTE191: Tyrosine metabolism
Organism: Escherichia coli KTE191
9 reactions and 25 genes.

- 3,4-Dihydroxymandelaldehyde + H+ + NADH <=> 3,4-Dihydroxyphenylethyleneglycol + NAD+ in the cytosol. 3, 4-Dihydroxyphenylethyleneglycol:NAD+ Oxidoreductase (EC 1.1.1.1), encoded by WP_000234743.1 or A13S_RS03610 or WP_000645188.1 or A13S_RS23060 or A13S_RS15160 or WP_001467879.1 or A13S_RS18710 or A13S_RS20420 or WP_001288714.1 or WP_001519241.1 or A13S_RS14315 or WP_000737365.1 or A13S_RS01790.
- L-Arogenate + NAD+ <=> CO2 + NADH + L-tyrosine in the cytosol. Arogenate dehydrogenase (NAD+) (EC 1.3.1.43), encoded by 1181737.3.3327_10_23.peg.
- S-Adenosyl-L-methionine + NADPH + L-tyrosine <=> 5-Deoxyadenosine + H+ + Iminoglycine + L-methionine + NADP+ + p-Cresol in the cytosol. 2-iminoacetate synthase, encoded by 1181737.3.4925.peg.
- 2-Oxoglutarate + L-tyrosine <=> 3-(4-hydroxyphenyl)pyruvate + L-glutamate in the cytosol. Tyrosine Transaminase (EC 2.6.1.1, 2.6.1.5, 2.6.1.57, 2.6.1.9), encoded by 1181737.3.1486_21.peg or 1181737.3.1583_21.peg or 1181737.3.2773_20.peg or 1181737.3.361_21.peg or 1181737.3.434_21.peg or 1181737.3.5001_16.peg.
- 3-(4-hydroxyphenyl)pyruvate + O2 => CO2 + homogentisate in the cytosol. 4-Hydroxyphenylpyruvate:Oxygen Oxidoreductase (EC 1.13.11.27), encoded by A13S_RS23355 or A13S_RS23355.
- 2 3-(4-hydroxyphenyl)pyruvate + O2 => 2 4-hydroxyphenylacetate + 2 CO2 in the cytosol. 4-Hydroxyphenylpyruvate:oxygen oxidoreductase (decarboxylating), encoded by WP_000815365.1.
- Maleylpyruvate <=> 3-Fumarylpyruvate in the cytosol. 3-Maleylpyruvate cis-trans-isomerase, encoded by WP_000861334.1.
- NAD+ + Prephenate => 3-(4-hydroxyphenyl)pyruvate + CO2 + NADH in the cytosol. prephenate dehydrogenase (EC 1.3.1.12), encoded by 1181737.3.3327_10_23.peg.
- NADP+ + Prephenate => 3-(4-hydroxyphenyl)pyruvate + CO2 + NADPH in the cytosol. PrephenateNADP+ oxidoreductase(decarboxylating) (EC 1.3.1.13), encoded by A13S_RS08750.